Streptomycin biosynthesis in an organism or community that the file does not name
Subsystem of gapfilled_cpd00001_c0 (C-CoMP-STC/GEM-mit1002), a genome-scale metabolic model of an organism or community that the file does not name. It holds 6 reactions and 7 genes.
The model file names no subsystems; reactions are grouped by the subsystem or pathway that their identifiers have in BiGG, VMH, KEGG or MetaCyc, so a group may be only a fragment of its pathway.

reaction | equation | compartment | EC | gene rule | PMID
rxn01675_c0: dTTP:alpha-D-glucose-1-phosphate thymidylyltransferase | Glucose-1-phosphate + TTP -> PPi + dTDPglucose | cytosol | 2.7.7.24 | 3444 | -
rxn01997_c0: dTDPglucose 4,6-hydro-lyase | dTDPglucose -> H2O + dTDP-4-oxo-6-deoxy-D-glucose | cytosol | 4.2.1.46 | 2737 or 3441 | -
rxn02000_c0: dTDP-4-dehydro-6-deoxy-D-glucose 3,5-epimerase | dTDP-4-oxo-6-deoxy-D-glucose <-> dTDP-4-oxo-L-rhamnose | cytosol | 5.1.3.13 | 3443 | -
rxn02003_c0: dTDP-6-deoxy-L-mannose:NADP+ 4-oxidoreductase | NADP + dTDP-rhamnose <-> NADPH + H+ + dTDP-4-oxo-L-rhamnose | cytosol | 1.1.1.133 | 3442 | -
rxn00883_c0: 1D-myo-Inositol 3-phosphate phosphohydrolase | H2O + Inositol 3-phosphate -> Phosphate + L-Inositol | cytosol | 3.1.3.25 | 2709 | -
rxn00216_c0: ATP:D-glucose 6-phosphotransferase | ATP + D-Glucose -> ADP + H+ + D-glucose-6-phosphate | cytosol | 2.7.1.1, 2.7.1.2 | 2321 | -

Genes: 3443, 2737, 3441, 3444, 2709, 2321, 3442